Arachidonic acid metabolism in Desulfobulbus propionicus (strain ATCC 33891 / DSM 2032 / 1pr3)
Subsystem of Path2Models BMID000000141534, a genome-scale metabolic model of Desulfobulbus propionicus (strain ATCC 33891 / DSM 2032 / 1pr3). It holds 1 reaction and 1 gene.
The model assigns no subsystems; reactions are grouped by the KEGG pathway of their KEGG reaction, so a group may be only a fragment of its pathway. Arrows are two-way because the pipeline did not curate directions.

reaction | equation | compartment | EC | gene rule | PMID
Phosphatidylcholine 2-acylhydrolase | arachidonate + 1-acylglycerophosphocholine ⇌ a 1,2-diacyl-sn-glycero-3-phosphocholine + H2O | intracellular | 3.1.1.4 | Despr_1842 | -